C20 prostanoid biosynthesis in an organism or community that the file does not name
Subsystem of filtered-Reactions.tbl (DriesClose/Validation-PaRMMoSaHN), a genome-scale metabolic model of an organism or community that the file does not name. It holds 3 reactions and 4 genes.

1. (5Z,13E)-(15S)-9alpha,11alpha,15-trihydroxyprosta-5,13-dienoate:NADP+ 9-oxidoreductase (rxn01881_c0), EC 1.1.1.189
   NADP + PGF2a <=> H+ + NADPH + Dinoprostone  (cytosol)
   Genes: MAHDIM_01020

2. (5Z,13E)-(15S)-9alpha,11alpha,15-trihydroxyprosta-5,13-dienoate:NADP+ 11-oxidoreductase (rxn01942_c0), EC 1.1.1.188
   NADP + PGF2a <=> H+ + NADPH + Prostaglandin D2  (cytosol)
   Genes: MAHDIM_01965 or MAHDIM_07010 or MAHDIM_10890

3. 11-epi-Prostaglandin F2alpha:NADP+ 11-oxidoreductase (rxn11966_c0), EC 1.1.1.188
   NADP + 11-epi-PGF2a <=> H+ + NADPH + Prostaglandin D2  (cytosol)
   Genes: MAHDIM_01965 or MAHDIM_07010 or MAHDIM_10890